E_lenta (cdanielmachado/carveme_paper): Alanine and Aspartate Metabolism
Organism: an organism or community that the file does not name
5 reactions and 6 genes.
The model file names no subsystems; reactions are grouped by the subsystem or pathway that their identifiers have in BiGG, VMH, KEGG or MetaCyc, so a group may be only a fragment of its pathway.

- L-Alanine ⇌ D-Alanine in the cytosol. Alanine racemase (EC 5.1.1.1), encoded by ACV56732_1.
- 2-Oxoglutarate + L-Alanine ⇌ L-Glutamate + Pyruvate in the cytosol. L-alanine transaminase (EC 2.6.1.2), encoded by ACV55437_1.
- 2-Oxoglutarate + L-Aspartate ⇌ L-Glutamate + Oxaloacetate in the cytosol. Aspartate transaminase (EC 2.6.1.1), encoded by ACV54149_1 or ACV55437_1 or ACV56270_1.
- L-Asparagine + H2O → L-Aspartate + Ammonium in the cytosol. L-asparaginase (EC 3.5.1.38), encoded by ACV54738_1.
- L-Aspartate + ATP + L-Glutamine + H2O → AMP + L-Asparagine + L-Glutamate + H+ + Diphosphate in the cytosol. Asparagine synthase (glutamine-hydrolysing) (EC 6.3.5.4), encoded by ACV55024_1.